A KEGG organism pathway
Organism: Rhizobium sp. WYJ-E13 (Prokaryotes > Bacteria > Alphaproteobacteria > Rhizobium)
Projected from a reference pathway through KEGG orthologs, so not all of it need apply to this organism.

Reactions
(2E)-5-Methylhexa-2,4-dienoyl-CoA => 3-Hydroxy-5-methylhex-4-enoyl-CoA. (2E)-5-Methylhexa-2,4-dienoyl-CoA + H2O <=> 3-Hydroxy-5-methylhex-4-enoyl-CoA (R08093, EC 4.2.1.17). Catalysed by enoyl-CoA hydratase: KQ933_21530; 3-hydroxyacyl-CoA dehydrogenase / enoyl-CoA hydratase / 3-hydroxybutyryl-CoA epimerase: KQ933_00960.
3-Hydroxy-5-methylhex-4-enoyl-CoA => 5-Methyl-3-oxo-4-hexenoyl-CoA. 3-Hydroxy-5-methylhex-4-enoyl-CoA + NAD+ <=> 5-Methyl-3-oxo-4-hexenoyl-CoA + NADH + H+ (R08094, EC 1.1.1.35). Catalysed by 3-hydroxyacyl-CoA dehydrogenase / enoyl-CoA hydratase / 3-hydroxybutyryl-CoA epimerase: KQ933_00960.
cis-2-Methyl-5-isopropylhexa-2,5-dienoyl-CoA => 3-Hydroxy-2,6-dimethyl-5-methylene-heptanoyl-CoA. cis-2-Methyl-5-isopropylhexa-2,5-dienoyl-CoA + H2O <=> 3-Hydroxy-2,6-dimethyl-5-methylene-heptanoyl-CoA (R06411, EC 4.2.1.17). Catalysed by enoyl-CoA hydratase: KQ933_21530; 3-hydroxyacyl-CoA dehydrogenase / enoyl-CoA hydratase / 3-hydroxybutyryl-CoA epimerase: KQ933_00960.
trans-2-Methyl-5-isopropylhexa-2,5-dienoyl-CoA => 3-Hydroxy-2,6-dimethyl-5-methylene-heptanoyl-CoA. trans-2-Methyl-5-isopropylhexa-2,5-dienoyl-CoA + H2O <=> 3-Hydroxy-2,6-dimethyl-5-methylene-heptanoyl-CoA (R06412, EC 4.2.1.17). Catalysed by enoyl-CoA hydratase: KQ933_21530; 3-hydroxyacyl-CoA dehydrogenase / enoyl-CoA hydratase / 3-hydroxybutyryl-CoA epimerase: KQ933_00960.

The pathway described above: Pinene, camphor and geraniol degradation - Rhizobium sp. WYJ-E13
KEGG pathway rhiw00907
Class: Metabolism > Metabolism of terpenoids and polyketides
